Pathway: Cysteine and methionine metabolism - Geobacillus sp. Y412MC61
KEGG pathway gyc00270
Organism: Geobacillus sp. Y412MC61 (Prokaryotes > Bacteria > Bacilli > Geobacillus)
Genes are placed on KEGG's reference pathway by orthology. The organism may not use every step.
Class: Metabolism > Amino acid metabolism

Cysteine and methionine are sulfur-containing amino acids. Cysteine is synthesized from serine through different pathways in different organism groups. In bacteria and plants, cysteine is converted from serine (via acetylserine) by transfer of hydrogen sulfide. In animals, methionine-derived homocysteine is used as sulfur source and its condensation product with serine (cystathionine) is converted to cysteine. Cysteine is metabolized to pyruvate in multiple routes. Methionine is an essential amino acid, which animals cannot synthesize. In bacteria and plants, methionine is synthesized from aspartate. S-Adenosylmethionine (SAM), synthesized from methionine and ATP, is a methyl group donor in many important transfer reactions including DNA methylation for regulation of gene expression. SAM may also be used to regenerate methionine in the methionine salvage pathway.

[Methionine salvage pathway (module M00034, complete in this genome)]
(1) L-Methionine => S-Adenosyl-L-methionine. Orthophosphate + Diphosphate + S-Adenosyl-L-methionine <=> ATP + L-Methionine + H2O (R00177, EC 2.5.1.6). Catalysed by S-adenosylmethionine synthetase: GYMC61_0659.
(2) S-Adenosyl-L-methionine => S-Adenosylmethioninamine. S-Adenosyl-L-methionine + H+ <=> S-Adenosylmethioninamine + CO2 (R00178, EC 4.1.1.50). Catalysed by S-adenosylmethionine decarboxylase: GYMC61_0791.
(3) S-Adenosylmethioninamine => 5'-Methylthioadenosine. S-Adenosylmethioninamine + Putrescine <=> 5'-Methylthioadenosine + Spermidine (R01920, EC 2.5.1.16). Catalysed by spermidine synthase: GYMC61_2546, GYMC61_3461.
(4) 5'-Methylthioadenosine => 5-Methylthio-D-ribose. 5'-Methylthioadenosine + H2O <=> Adenine + 5-Methylthio-D-ribose (R01401, EC 3.2.2.9). Catalysed by adenosylhomocysteine nucleosidase: GYMC61_0977.
(5) 5-Methylthio-D-ribose => S-Methyl-5-thio-D-ribose 1-phosphate. ATP + 5-Methylthio-D-ribose <=> ADP + S-Methyl-5-thio-D-ribose 1-phosphate (R04143, EC 2.7.1.100). Catalysed by 5-methylthioribose kinase: GYMC61_1742.
  Alternative to steps 4-5: 5'-Methylthioadenosine => S-Methyl-5-thio-D-ribose 1-phosphate. 5'-Methylthioadenosine + Orthophosphate <=> Adenine + S-Methyl-5-thio-D-ribose 1-phosphate (R01402, EC 2.4.2.28). Catalysed by purine-nucleoside/S-methyl-5'-thioadenosine phosphorylase / adenosine deaminase: GYMC61_1903.
(6) S-Methyl-5-thio-D-ribose 1-phosphate <=> S-Methyl-5-thio-D-ribulose 1-phosphate (R04420, EC 5.3.1.23). Catalysed by methylthioribose-1-phosphate isomerase: GYMC61_1741.
(7) S-Methyl-5-thio-D-ribulose 1-phosphate => 2,3-Diketo-5-methylthiopentyl-1-phosphate. S-Methyl-5-thio-D-ribulose 1-phosphate <=> 2,3-Diketo-5-methylthiopentyl-1-phosphate + H2O (R07392, EC 4.2.1.109). Catalysed by methylthioribulose-1-phosphate dehydratase: GYMC61_1747.
(8) 2,3-Diketo-5-methylthiopentyl-1-phosphate <=> 2-Hydroxy-3-keto-5-methylthiopentenyl-1-phosphate (R07393, EC 5.3.2.5). Catalysed by 2,3-diketo-5-methylthiopentyl-1-phosphate enolase: GYMC61_1745.
(9) 2-Hydroxy-3-keto-5-methylthiopentenyl-1-phosphate => 1,2-Dihydroxy-5-(methylthio)pent-1-en-3-one. 2-Hydroxy-3-keto-5-methylthiopentenyl-1-phosphate + H2O <=> 1,2-Dihydroxy-5-(methylthio)pent-1-en-3-one + Orthophosphate (R07394, EC 3.1.3.87). Catalysed by 2-hydroxy-3-keto-5-methylthiopentenyl-1-phosphate phosphatase: GYMC61_1746.
(10) 1,2-Dihydroxy-5-(methylthio)pent-1-en-3-one => 4-Methylthio-2-oxobutanoic acid. 1,2-Dihydroxy-5-(methylthio)pent-1-en-3-one + Oxygen <=> 4-Methylthio-2-oxobutanoic acid + Formate (R07364, EC 1.13.11.54). Catalysed by 1,2-dihydroxy-3-keto-5-methylthiopentene dioxygenase: GYMC61_1748.
(11) 4-Methylthio-2-oxobutanoic acid <=> L-Methionine. L-Glutamine + 4-Methylthio-2-oxobutanoic acid <=> 2-Oxoglutaramate + L-Methionine (R12507, EC 2.6.1.117). Catalysed by L-glutamine---4-(methylsulfanyl)-2-oxobutanoate aminotransferase: GYMC61_1744.

[Methionine biosynthesis, aspartate => homoserine => methionine (module M00017, complete in this genome)]
(1) L-Aspartate => 4-Phospho-L-aspartate. ATP + L-Aspartate <=> ADP + 4-Phospho-L-aspartate (R00480, EC 2.7.2.4). Catalysed by aspartate kinase: GYMC61_2061, GYMC61_3293.
(2) 4-Phospho-L-aspartate => L-Aspartate 4-semialdehyde. L-Aspartate 4-semialdehyde + Orthophosphate + NADP+ <=> 4-Phospho-L-aspartate + NADPH + H+ (R02291, EC 1.2.1.11). Catalysed by aspartate-semialdehyde dehydrogenase: GYMC61_2060.
(3) L-Aspartate 4-semialdehyde <=> L-Homoserine. L-Homoserine + NAD+ <=> L-Aspartate 4-semialdehyde + NADH + H+ (R01773, EC 1.1.1.3). Catalysed by homoserine dehydrogenase: GYMC61_3041. Alternatively: L-Homoserine + NADP+ <=> L-Aspartate 4-semialdehyde + NADPH + H+ (R01775, EC 1.1.1.3). Catalysed by homoserine dehydrogenase: GYMC61_3041.
(4) L-Homoserine <=> O-Succinyl-L-homoserine. Succinyl-CoA + L-Homoserine <=> CoA + O-Succinyl-L-homoserine (R01777, EC 2.3.1.46). Catalysed by homoserine O-succinyltransferase/O-acetyltransferase: GYMC61_2599.
(5) O-Succinyl-L-homoserine => L-Cystathionine. O-Succinyl-L-homoserine + L-Cysteine <=> L-Cystathionine + Succinate (R03260, EC 2.5.1.48). Catalysed by cystathionine gamma-synthase: GYMC61_1667.
(6) From the product of step 3: L-Homoserine => O-Phospho-L-homoserine. ATP + L-Homoserine <=> ADP + O-Phospho-L-homoserine (R01771, EC 2.7.1.39). Catalysed by homoserine kinase: GYMC61_3039.
(7) O-Phospho-L-homoserine => L-Cystathionine. Reaction R13363. No gene is listed for this step.
(8) L-Cystathionine => L-Homocysteine. L-Cystathionine + H2O <=> L-Homocysteine + Ammonia + Pyruvate (R01286, EC 4.4.1.13). Catalysed by cysteine-S-conjugate beta-lyase: GYMC61_1668; cysteine-S-conjugate beta-lyase: GYMC61_3010.
(9) L-Homocysteine => L-Methionine. 5-Methyltetrahydrofolate + L-Homocysteine <=> Tetrahydrofolate + L-Methionine (R00946, EC 2.1.1.13). Catalysed by 5-methyltetrahydrofolate--homocysteine methyltransferase: GYMC61_1523; methionine synthase / methylenetetrahydrofolate reductase (NADH): GYMC61_1524.

[Cysteine biosynthesis, methionine => cysteine (module M00609, complete in this genome)]
(1) L-Methionine => S-Adenosyl-L-methionine. Reaction R00177 (GYMC61_0659), as in step 1 of module M00034.
(2) S-Adenosyl-L-methionine <=> S-Adenosyl-L-homocysteine (R10404, EC 2.1.1.-). Catalysed by putative AdoMet-dependent methyltransferase: GYMC61_0976.
(3) S-Adenosyl-L-homocysteine => S-Ribosyl-L-homocysteine. S-Adenosyl-L-homocysteine + H2O <=> S-Ribosyl-L-homocysteine + Adenine (R00194, EC 3.2.2.9). Catalysed by adenosylhomocysteine nucleosidase: GYMC61_0977.
(4) S-Ribosyl-L-homocysteine => L-Homocysteine. S-Ribosyl-L-homocysteine <=> (S)-4,5-Dihydroxypentane-2,3-dione + L-Homocysteine (R01291, EC 4.4.1.21). Catalysed by S-ribosylhomocysteine lyase: GYMC61_0583.
(5) L-Homocysteine => L-Cystathionine. O-Acetyl-L-serine + L-Homocysteine <=> L-Cystathionine + Acetate (R10305, EC 2.5.1.134). Catalysed by cystathionine beta-synthase (O-acetyl-L-serine): GYMC61_0978.
(6) L-Cystathionine <=> L-Cysteine. L-Cystathionine + H2O <=> L-Cysteine + Ammonia + 2-Oxobutanoate (R01001, EC 4.4.1.1). Catalysed by cystathionine gamma-lyase / homocysteine desulfhydrase: GYMC61_0979.

[Cysteine biosynthesis, serine => cysteine (module M00021, complete in this genome)]
(1) L-Serine <=> O-Acetyl-L-serine. L-Serine + Acetyl-CoA <=> O-Acetyl-L-serine + CoA (R00586, EC 2.3.1.30). Catalysed by serine O-acetyltransferase: GYMC61_0085.
(2) O-Acetyl-L-serine + Hydrogen sulfide => L-Cysteine. O-Acetyl-L-serine + Hydrogen sulfide <=> L-Cysteine + Acetate (R00897, EC 2.5.1.47). Catalysed by cysteine synthase: GYMC61_0065, GYMC61_2361.

[Further reactions]
  S-Adenosyl-L-methionine => S-Adenosyl-L-homocysteine. S-Adenosyl-L-methionine + DNA cytosine <=> S-Adenosyl-L-homocysteine + 5-Methylcytosine in DNA (R04858, EC 2.1.1.37). Catalysed by DNA (cytosine-5)-methyltransferase 1: GYMC61_3572.
  Methanethiol => L-Methionine. O-Acetyl-L-homoserine + Methanethiol <=> L-Methionine + Acetate (R00651, EC 2.5.1.49). Catalysed by O-acetylhomoserine (thiol)-lyase: GYMC61_1156.
  4-Methylthio-2-oxobutanoic acid => L-Methionine. L-Methionine + H2O + Oxygen <=> 4-Methylthio-2-oxobutanoic acid + Ammonia + Hydrogen peroxide (R00648, EC 1.4.3.2). Catalysed by L-amino-acid oxidase: GYMC61_1150.
  1,2-Dihydroxy-5-(methylthio)pent-1-en-3-one => 3-(Methylthio)propanoate. 1,2-Dihydroxy-5-(methylthio)pent-1-en-3-one + Oxygen <=> 3-(Methylthio)propanoate + Formate + CO (R07363, EC 1.13.11.53). Catalysed by 1,2-dihydroxy-3-keto-5-methylthiopentene dioxygenase: GYMC61_1748.
  L-Homoserine => O-Acetyl-L-homoserine. Acetyl-CoA + L-Homoserine <=> CoA + O-Acetyl-L-homoserine (R01776, EC 2.3.1.31). Catalysed by homoserine O-succinyltransferase/O-acetyltransferase: GYMC61_2599.
  O-Acetyl-L-homoserine => L-Homocysteine. O-Acetyl-L-homoserine + Hydrogen sulfide <=> L-Homocysteine + Acetate (R01287, EC 2.5.1.49). Catalysed by O-acetylhomoserine (thiol)-lyase: GYMC61_1156.
  O-Acetyl-L-homoserine => L-Homocysteine. O-Acetyl-L-homoserine + Thiosulfate + Thioredoxin + H+ <=> L-Homocysteine + Sulfite + Thioredoxin disulfide + Acetate (R02026). Catalysed by cystathionine gamma-synthase: GYMC61_1667; O-acetylhomoserine (thiol)-lyase: GYMC61_1156.
  O-Acetyl-L-homoserine => L-Cystathionine. O-Acetyl-L-homoserine + L-Cysteine <=> L-Cystathionine + Acetate (R03217, EC 2.5.1.48). Catalysed by cystathionine gamma-synthase: GYMC61_1667.
  O-Succinyl-L-homoserine => 2-Oxobutanoate. O-Succinyl-L-homoserine + H2O <=> 2-Oxobutanoate + Succinate + Ammonia (R00999, EC 2.5.1.48). Catalysed by cystathionine gamma-synthase: GYMC61_1667.
  2-Oxobutanoate <=> (S)-2-Aminobutanoate. (S)-2-Aminobutanoate + 2-Oxoglutarate <=> 2-Oxobutanoate + L-Glutamate (R10991, EC 2.6.1.42). Catalysed by branched-chain amino acid aminotransferase: GYMC61_0853.
  O-Succinyl-L-homoserine => L-Homocysteine. O-Succinyl-L-homoserine + Hydrogen sulfide <=> L-Homocysteine + Succinate (R01288, EC 2.5.1.48). Catalysed by cystathionine gamma-synthase: GYMC61_1667.
  L-Cysteine <=> Pyruvate. L-Cysteine + H2O <=> Hydrogen sulfide + Pyruvate + Ammonia (R00782, EC 4.4.1.1, 4.4.1.13). Catalysed by cysteine-S-conjugate beta-lyase: GYMC61_1668; cysteine-S-conjugate beta-lyase: GYMC61_3010; cystathionine gamma-lyase / homocysteine desulfhydrase: GYMC61_0979.
  3-Sulfino-L-alanine => 3-Sulfinylpyruvate. 3-Sulfino-L-alanine + 2-Oxoglutarate <=> 3-Sulfinylpyruvate + L-Glutamate (R02619, EC 2.6.1.1). Catalysed by aspartate aminotransferase: GYMC61_0507.
  Mercaptopyruvate => 3-Mercaptolactate. 3-Mercaptolactate + NAD+ <=> Mercaptopyruvate + NADH + H+ (R03104, EC 1.1.1.27). Catalysed by L-lactate dehydrogenase: GYMC61_1361.
  Mercaptopyruvate => Pyruvate. Mercaptopyruvate + Thioredoxin <=> Hydrogen sulfide + Pyruvate + Thioredoxin disulfide (R03105, EC 2.8.1.2). Catalysed by thiosulfate/3-mercaptopyruvate sulfurtransferase: GYMC61_2395.
  L-Cysteine <=> Mercaptopyruvate. L-Cysteine + 2-Oxoglutarate <=> Mercaptopyruvate + Glutamate (R00896, EC 2.6.1.1). Catalysed by aspartate aminotransferase: GYMC61_0507.
  L-Cysteate <=> 3-Sulfopyruvate. L-Cysteate + 2-Oxoglutarate <=> 3-Sulfopyruvate + L-Glutamate (R02433, EC 2.6.1.1). Catalysed by aspartate aminotransferase: GYMC61_0507.
  L-Cystine => Thiocysteine. L-Cystine + H2O <=> Pyruvate + Ammonia + Thiocysteine (R02408, EC 4.4.1.1, 4.4.1.13). Catalysed by cysteine-S-conjugate beta-lyase: GYMC61_1668; cysteine-S-conjugate beta-lyase: GYMC61_3010; cystathionine gamma-lyase / homocysteine desulfhydrase: GYMC61_0979.
  L-Serine => Dehydroalanine. L-Serine <=> Dehydroalanine + H2O (R00590, EC 4.3.1.17). Catalysed by L-serine dehydratase: GYMC61_1965, GYMC61_1966.
  O-Phospho-L-serine <=> 3-Phosphonooxypyruvate. O-Phospho-L-serine + 2-Oxoglutarate <=> 3-Phosphonooxypyruvate + L-Glutamate (R04173, EC 2.6.1.52). Catalysed by phosphoserine aminotransferase: GYMC61_1454.
  3-Phosphonooxypyruvate <=> 3-Phospho-D-glycerate. 3-Phospho-D-glycerate + NAD+ <=> 3-Phosphonooxypyruvate + NADH + H+ (R01513, EC 1.1.1.95). Catalysed by D-3-phosphoglycerate dehydrogenase / 2-oxoglutarate reductase: GYMC61_0432.
  O-Phospho-L-serine => L-Cysteine. O-Phospho-L-serine + Hydrogen sulfide <=> L-Cysteine + Orthophosphate (R07274, EC 2.5.1.47). Catalysed by cysteine synthase: GYMC61_0065, GYMC61_2361.
  L-Methionine S-oxide => L-Methionine. L-Methionine + Thioredoxin disulfide + H2O <=> L-Methionine S-oxide + Thioredoxin (R02025, EC 1.8.4.14). Catalysed by L-methionine (R)-S-oxide reductase: GYMC61_0717.
  (2R)-3-Sulfolactate <=> 3-Sulfopyruvate. (2R)-3-Sulfolactate + NAD+ <=> 3-Sulfopyruvate + NADH + H+ (R07136, EC 1.1.1.37). Catalysed by malate dehydrogenase: GYMC61_0783.

[Compounds on the reference map, across all species]
S-Adenosyl-L-methionine; S-Adenosyl-L-homocysteine; Pyruvate; L-Alanine; L-Aspartate; Glutathione; Sulfate; L-Serine; L-Methionine; Sulfite; L-Cysteine; 2-Oxobutanoate; L-Homocysteine; 5'-Methylthioadenosine; 3-Phospho-D-glycerate; L-Homoserine; Hydrogen sulfide; Methanethiol; L-Aspartate 4-semialdehyde; L-Cystine; L-Cysteate; 3-Sulfino-L-alanine; D-Cysteine; Mercaptopyruvate; O-Acetyl-L-serine; O-Phospho-L-serine; O-Acetyl-L-homoserine; O-Phospho-L-homoserine; O-Succinyl-L-homoserine; S-Adenosylmethioninamine; 4-Methylthio-2-oxobutanoic acid; 1-Aminocyclopropane-1-carboxylate; L-Homocystine; Thiocysteine; Dehydroalanine; L-Cystathionine; (S)-2-Aminobutanoate; L-Methionine S-oxide; 4-Phospho-L-aspartate; 5-Methylthio-D-ribose; N-Formylmethionine; 3-Phosphonooxypyruvate; S-Inosyl-L-homocysteine; S-Ribosyl-L-homocysteine; S-Methyl-5-thio-D-ribose 1-phosphate; S-Methyl-5-thio-D-ribulose 1-phosphate; Nicotianamine; Aminoacyl-L-methionine; S-Glutathionyl-L-cysteine; 3-Sulfinylpyruvate; 3-Sulfopyruvate; 3-Mercaptolactate; S-Sulfo-L-cysteine; Ethylene; 3-(Methylthio)propanoate; Sulfur dioxide; 1-Deoxy-D-xylulose 5-phosphate; HSO3-; (S)-3-Sulfolactate; (2R)-3-Sulfolactate; 1,2-Dihydroxy-5-(methylthio)pent-1-en-3-one; 2,3-Diketo-5-methylthiopentyl-1-phosphate; 2-Hydroxy-3-keto-5-methylthiopentenyl-1-phosphate; N-Acyl-L-homoserine lactone; 5'-S-Methyl-5'-thioinosine; gamma-L-Glutamyl-L-2-aminobutyrate; Ophthalmate; S-Methyl-1-thio-D-xylulose 5-phosphate

[Modules complete in this genome]
  Cysteine biosynthesis, serine => cysteine (M00021)
  Methionine salvage pathway (M00034)
  Methionine biosynthesis, aspartate => homoserine => methionine (M00017)
  Cysteine biosynthesis, methionine => cysteine (M00609)

[Related pathways]
  Glycolysis / Gluconeogenesis; Alanine, aspartate and glutamate metabolism; Glycine, serine and threonine metabolism; Valine, leucine and isoleucine biosynthesis; Taurine and hypotaurine metabolism; Glutathione metabolism; Pyruvate metabolism; Propanoate metabolism; Pantothenate and CoA biosynthesis; Terpenoid backbone biosynthesis; Sulfur metabolism
